One subsystem of S1SBMLmodel (MolecularBioinformatics/NAD-GSMM), a genome-scale metabolic model of Homo sapiens: 4 reactions and 6 genes.

- ATP + H2O + L-Methionine => S-Adenosyl-L-methionine + Orthophosphate + Diphosphate in the unknownCompartment1. METAT ATP + L-Methionine + H2O --> Orthophosphate + Diphosphate + S-Adenosyl-L-methionine (EC 2.5.1.6), encoded by MAT2A.
- S-Adenosyl-L-methionine => S-Adenosyl-L-homocysteine in the unknownCompartment1. METAT2 MitoCore S-Adenosyl-L-methionine + demethylated methyl donor --> S-Adenosyl-L-homocysteine + methyl donor (EC 2.1.1.-), encoded by COBRAProtein231 [N/A].
- S-Adenosyl-L-homocysteine + H2O => Adenosine + Homocysteine in the unknownCompartment1. AHC S-Adenosyl-L-homocysteine + H2O --> Adenosine + L-Homocysteine (EC 3.3.1.1), encoded by AHCY or AHCYL1 or AHCYL2.
- Adenosine + ATP <=> ADP + AMP + H in the unknownCompartment1. ADNK1 ATP + Adenosine --> ADP + AMP (EC 2.7.1.20), encoded by ADK.

Subsystem: Methionine degradation